One subsystem of Generated from BioCyc Pathway/Genome Database (ErlonMendes/Engenharia-Quimica-MATLAB), a genome-scale metabolic model of Clostridium acetobutylicum ATCC 824: 4 reactions and 6 genes.

1. RIB5PISOM-RXN-CPD-15895//RIBULOSE-5P.23., EC 5.3.1.6
   keto-D-ribose 5-phosphate ⇌ D-ribulose 5-phosphate  (CCO-CYTOSOL)
   Genes: (CA_C0726) or (CA_C1431) or (CA_C2880)

2. 1TRANSKETO-RXN-D-SEDOHEPTULOSE-7-P/GAP//CPD-15895/XYLULOSE-5-PHOSPHATE.56., EC 2.2.1.1
   D-sedoheptulose 7-phosphate + D-glyceraldehyde 3-phosphate ⇌ keto-D-ribose 5-phosphate + D-xylulose 5-phosphate  (CCO-CYTOSOL)
   Genes: (CA_C0944) or (CA_C1348)

3. 2TRANSKETO-RXN, EC 2.2.1.1
   D-erythrose 4-phosphate + D-xylulose 5-phosphate ⇌ beta-D-fructofuranose 6-phosphate + D-glyceraldehyde 3-phosphate  (CCO-CYTOSOL)
   Genes: (CA_C0944) or (CA_C1348)

4. Sedoheptulose-7-phosphate:D-glyceraldehyde-3-phosphate, EC 2.2.1.2
   D-glyceraldehyde 3-phosphate + D-sedoheptulose 7-phosphate ⇌ beta-D-fructofuranose 6-phosphate + D-erythrose 4-phosphate  (CCO-CYTOSOL)
   Genes: CA_C1347

Genes: CA_C0726, CA_C1431, CA_C2880, CA_C0944, CA_C1348, CA_C1347

Subsystem: NONOXIPENT-PWY, PWY-1861